Pathway: Histidine metabolism - Pseudomonas putida S16
KEGG pathway ppt00340
Organism: Pseudomonas putida S16 (Prokaryotes > Bacteria > other Gammaproteobacteria > Pseudomonas)
The steps and any description are KEGG's general ones. This genome's genes are matched to them by orthology.
Class: Metabolism > Amino acid metabolism

## Histidine biosynthesis, PRPP => histidine (module M00026, complete in this genome)
1. 5-Phospho-alpha-D-ribose 1-diphosphate <=> 1-(5-Phospho-D-ribosyl)-ATP. 1-(5-Phospho-D-ribosyl)-ATP + Diphosphate <=> ATP + 5-Phospho-alpha-D-ribose 1-diphosphate (R01071, EC 2.4.2.17). Catalysed by ATP phosphoribosyltransferase: PPS_0993; ATP phosphoribosyltransferase regulatory subunit: PPS_4733.
2. 1-(5-Phospho-D-ribosyl)-ATP => Phosphoribosyl-AMP. 1-(5-Phospho-D-ribosyl)-ATP + H2O <=> Phosphoribosyl-AMP + Diphosphate (R04035, EC 3.6.1.31). Catalysed by phosphoribosyl-ATP pyrophosphohydrolase: PPS_4858.
3. Phosphoribosyl-AMP => 5-(5-Phospho-D-ribosylaminoformimino)-1-(5-phosphoribosyl)-imidazole-4-carboxamide. Phosphoribosyl-AMP + H2O <=> 5-(5-Phospho-D-ribosylaminoformimino)-1-(5-phosphoribosyl)-imidazole-4-carboxamide (R04037, EC 3.5.4.19). Catalysed by phosphoribosyl-AMP cyclohydrolase: PPS_4857.
4. 5-(5-Phospho-D-ribosylaminoformimino)-1-(5-phosphoribosyl)-imidazole-4-carboxamide <=> N-(5'-Phospho-D-1'-ribulosylformimino)-5-amino-1-(5''-phospho-D-ribosyl)-4-imidazolecarboxamide (R04640, EC 5.3.1.16). Catalysed by phosphoribosylformimino-5-aminoimidazole carboxamide ribotide isomerase: PPS_0286.
5. N-(5'-Phospho-D-1'-ribulosylformimino)-5-amino-1-(5''-phospho-D-ribosyl)-4-imidazolecarboxamide => D-erythro-1-(Imidazol-4-yl)glycerol 3-phosphate. N-(5'-Phospho-D-1'-ribulosylformimino)-5-amino-1-(5''-phospho-D-ribosyl)-4-imidazolecarboxamide + L-Glutamine <=> D-erythro-1-(Imidazol-4-yl)glycerol 3-phosphate + 1-(5'-Phosphoribosyl)-5-amino-4-imidazolecarboxamide + L-Glutamate (R04558, EC 4.3.2.10). Catalysed by imidazole glycerol-phosphate synthase subunit HisF: PPS_0287; imidazole glycerol-phosphate synthase subunit HisH: PPS_0284.
6. D-erythro-1-(Imidazol-4-yl)glycerol 3-phosphate => 3-(Imidazol-4-yl)-2-oxopropyl phosphate. D-erythro-1-(Imidazol-4-yl)glycerol 3-phosphate <=> 3-(Imidazol-4-yl)-2-oxopropyl phosphate + H2O (R03457, EC 4.2.1.19). Catalysed by imidazoleglycerol-phosphate dehydratase: PPS_0283.
7. 3-(Imidazol-4-yl)-2-oxopropyl phosphate <=> L-Histidinol phosphate. L-Histidinol phosphate + 2-Oxoglutarate <=> 3-(Imidazol-4-yl)-2-oxopropyl phosphate + L-Glutamate (R03243, EC 2.6.1.9). Catalysed by histidinol-phosphate aminotransferase: PPS_0995.
8. L-Histidinol phosphate => L-Histidinol. L-Histidinol phosphate + H2O <=> L-Histidinol + Orthophosphate (R03013, EC 3.1.3.15). Catalysed by histidinol-phosphatase: PPS_2768.
9. L-Histidinol => L-Histidinal. L-Histidinol + NAD+ <=> L-Histidinal + NADH + H+ (R03012, EC 1.1.1.23). Catalysed by histidinol dehydrogenase: PPS_0994.
10. L-Histidinal => L-Histidine. L-Histidinal + H2O + NAD+ <=> L-Histidine + NADH + H+ (R01163, EC 1.1.1.23). Catalysed by histidinol dehydrogenase: PPS_0994.

## Histidine degradation, histidine => N-formiminoglutamate => glutamate (module M00045, complete in this genome)
1. L-Histidine => Urocanate. L-Histidine <=> Urocanate + Ammonia (R01168, EC 4.3.1.3). Catalysed by histidine ammonia-lyase: PPS_4877.
2. Urocanate => 4-Imidazolone-5-propanoate. 4-Imidazolone-5-propanoate <=> Urocanate + H2O (R02914, EC 4.2.1.49). Catalysed by urocanate hydratase: PPS_4878.
3. 4-Imidazolone-5-propanoate => N-Formimino-L-glutamate. 4-Imidazolone-5-propanoate + H2O <=> N-Formimino-L-glutamate (R02288, EC 3.5.2.7). Catalysed by imidazolonepropionase: PPS_4875.
4. N-Formimino-L-glutamate => N-Formyl-L-glutamate. N-Formimino-L-glutamate + H2O <=> N-Formyl-L-glutamate + Ammonia (R02286, EC 3.5.3.13). Catalysed by formimidoylglutamate deiminase: PPS_4881.
5. N-Formyl-L-glutamate => L-Glutamate. N-Formyl-L-glutamate + H2O <=> Formate + L-Glutamate (R00525, EC 3.5.1.68). Catalysed by N-formylglutamate deformylase: PPS_4874.

## Further reactions
- Imidazole-4-acetaldehyde => Imidazole-4-acetate. Imidazole-4-acetaldehyde + NAD+ + H2O <=> Imidazole-4-acetate + NADH + H+ (R04065, EC 1.2.1.3). Catalysed by aldehyde dehydrogenase (NAD+): PPS_3188.
- N-Methylhistamine => Methylimidazole acetaldehyde. N-Methylhistamine + H2O + Oxygen <=> Methylimidazole acetaldehyde + Ammonia + Hydrogen peroxide (R04674, EC 1.4.3.4). Catalysed by monoamine oxidase: PPS_4827.

## Modules complete in this genome
- Histidine biosynthesis, PRPP => histidine (M00026)
- Histidine degradation, histidine => N-formiminoglutamate => glutamate (M00045)
